AGORA2 Salmonella enterica subsp enterica serovar Montevideo str 19N: Squalene and cholesterol synthesis
Organism: Salmonella enterica subsp enterica serovar Montevideo str 19N
4 reactions and 7 genes.

1. Diphosphomevalonate Decarboxylase, Cytosol
   (R)-5-Diphosphomevalonate + ATP => ADP + CO2 + Isopentenyl diphosphate + phosphate  (cytosol)
   Genes: WP_000137620.1
   MetaNetX MNXR68753

2. Isopentenyl-Diphosphate D-Isomerase, EC 5.3.3.2
   Isopentenyl diphosphate <=> Dimethylallyl diphosphate  (cytosol)
   Genes: SEEM19N_RS19570 or WP_000133996.1
   Rhea 23287; KEGG R01123; MetaNetX MNXR100796

3. (2E,6E)-farnesyl-diphosphate diphosphate-lyase(alpha-farnesene-forming)
   Farnesyl diphosphate <=> alpha-Farnesene + Diphosphate  (cytosol)
   Genes: SEEM19N_RS11065 or WP_000918457.1

4. Mevalonate Kinase (ATP) Cytosol
   ATP + (R)-mevalonate => (R)-5-phosphonatomevalonate(3-) + ADP + H+  (cytosol)
   Genes: WP_001219270.1 or SEEM19N_RS22085
   MetaNetX MNXR3507